# Cardiolipin Biosynthesis CL(12:0/15:0/i-17:0/22:0) (SMP0190552)

Organism: Homo sapiens
Category: Metabolite Pathway / Metabolic

## Description
Cardiolipin (CL) is an important component of the inner mitochondrial membrane where it constitutes about 20% of the total lipid composition. It is essential for the optimal function of numerous enzymes that are involved in mitochondrial energy metabolism (Wikipedia). Cardiolipin biosynthesis occurs mainly in the mitochondria, but there also exists an alternative synthesis route for CDP-diacylglycerol that takes place in the endoplasmic reticulum. This second route may supplement this pathway. All membrane-localized enzymes are coloured dark green in the image. First, dihydroxyacetone phosphate (or glycerone phosphate) from glycolysis is used by the cytosolic enzyme glycerol-3-phosphate dehydrogenase [NAD(+)] to synthesize sn-glycerol 3-phosphate. Second, the mitochondrial outer membrane enzyme glycerol-3-phosphate acyltransferase esterifies an acyl-group to the sn-1 position of sn-glycerol 3-phosphate to form 1-acyl-sn-glycerol 3-phosphate (lysophosphatidic acid or LPA). Third, the enzyme 1-acyl-sn-glycerol-3-phosphate acyltransferase converts LPA into phosphatidic acid (PA or 1,2-diacyl-sn-glycerol 3-phosphate) by esterifying an acyl-group to the sn-2 position of the glycerol backbone. PA is then transferred to the inner mitochondrial membrane to continue cardiolipin synthesis. Fourth, magnesium-dependent phosphatidate cytidylyltransferase catalyzes the conversion of PA into CDP-diacylglycerol. Fifth, CDP-diacylglycerol--glycerol-3-phosphate 3-phosphatidyltransferase synthesizes phosphatidylglycerophosphate (PGP). Sixth, phosphatidylglycerophosphatase and protein-tyrosine phosphatase dephosphorylates PGP to form phosphatidylglycerol (PG). Last, cardiolipin synthase catalyzes the synthesis of cardiolipin by transferring a phosphatidyl group from a second CDP-diacylglycerol to PG. It requires a divalent metal cation cofactor.

## References
PMID 16678169, PMID 21173190, PMID 22409430, PMID 16460752, PMID 24549054, PMID 7772607, PMID 14702039, PMID 17974005